AGORA2 Acinetobacter calcoaceticus ANC 3680: Phenylalanine metabolism
Organism: Acinetobacter calcoaceticus ANC 3680
21 reactions and 36 genes.

1. 3-deoxy-D-arabino-heptulosonate 7-phosphate synthetase (DDPA), EC 4.1.2.15
   D-Erythrose 4-phosphate + Water + Phosphoenolpyruvate => 2-Dehydro-3-deoxy-D-arabino-heptonate 7-phosphate + hydrogenphosphate  (cytosol)
   Genes: unknown gene and (F937_RS13420 or F937_RS11210) and unknown gene

2. 3-dehydroquinate synthase (DHQS), EC 4.2.3.4
   2-Dehydro-3-deoxy-D-arabino-heptonate 7-phosphate => 3-Dehydroquinate + hydrogenphosphate  (cytosol)
   Genes: WP_005038279.1 or F937_RS06100

3. 3-dehydroquinate dehydratase, irreversible (DHQTi), EC 4.2.1.10
   3-Dehydroquinate => 3-Dehydroshikimate + Water  (cytosol)
   Genes: F937_RS11345 or F937_RS10595 or WP_005039909.1

4. 3-Dehydroshikimate hydro-lyase (DHSKDH), EC 4.2.1.118
   3-Dehydroshikimate => Protocatechuate + Water  (cytosol)
   Genes: F937_RS11350 or WP_005040154.1

5. shikimate dehydrogenase (SHK3Dr), EC 1.1.1.25
   3-Dehydroshikimate + proton + Nicotinamide adenine dinucleotide phosphate - reduced <=> Nicotinamide adenine dinucleotide phosphate + Shikimate  (cytosol)
   Genes: F937_RS06525 or WP_005038442.1

6. shikimate kinase (SHKK), EC 2.7.1.71
   ATP + Shikimate => ADP + proton + Shikimate 5-phosphate  (cytosol)
   Genes: 1217653.3.1192_1.peg

7. 3-phosphoshikimate 1-carboxyvinyltransferase (PSCVT), EC 2.5.1.19
   Phosphoenolpyruvate + Shikimate 5-phosphate <=> 5-O-(1-Carboxyvinyl)-3-phosphoshikimate + hydrogenphosphate  (cytosol)
   Genes: 1217653.3.1780_23.peg

8. chorismate synthase (CHORS), EC 4.2.3.5
   5-O-(1-Carboxyvinyl)-3-phosphoshikimate => chorismate + hydrogenphosphate  (cytosol)
   Genes: 1217653.3.2611_9.peg

9. chorismate mutase (CHORM), EC 5.4.99.5
   chorismate => Prephenate  (cytosol)
   Genes: 1217653.3.1779_10_13.peg

10. L-arogenate:2-oxoglutarate aminotransferase (LARGNAT), EC 2.6.1.57
   L-Arogenate + Oxaloacetate <=> L-aspartate + Prephenate  (cytosol)
   Genes: 1217653.3.1758_21.peg or 1217653.3.2008_21.peg or 1217653.3.2100_21.peg or 1217653.3.2814_21.peg or 1217653.3.2851_21.peg or 1217653.3.2866_21.peg or 1217653.3.2994_21.peg or 1217653.3.3771_20.peg or 1217653.3.791_16.peg or 1217653.3.931_21.peg or 1217653.3.996_21.peg

11. prephenate dehydratase (PPNDH), EC 4.2.1.51
   proton + Prephenate => Carbon dioxide + Water + keto-phenylpyruvate  (cytosol)
   Genes: 1217653.3.1779_10_13.peg

12. Phenylalanine Transaminase (PHETA1), EC 2.6.1.1, 2.6.1.42, 2.6.1.5, 2.6.1.57, 2.6.1.58, 2.6.1.9
   2-Oxoglutarate + L-phenylalanine <=> L-glutamate + keto-phenylpyruvate  (cytosol)
   Genes: 1217653.3.1758_21.peg or 1217653.3.2008_21.peg or 1217653.3.2100_21.peg or 1217653.3.2814_21.peg or 1217653.3.2851_21.peg or 1217653.3.2866_21.peg or 1217653.3.2994_21.peg or 1217653.3.3771_20.peg or 1217653.3.791_16.peg or 1217653.3.931_21.peg or 1217653.3.996_21.peg

13. Phenylpyruvate:Oxygen Oxidoreductase (Hydroxylating, Decarboxylating) (PPOR), EC 1.13.11.27
   O2 + keto-phenylpyruvate => 2-Hydroxyphenylacetate + Carbon dioxide  (cytosol)
   Genes: (WP_005037867.1 or F937_RS04870) or (F937_RS04870 or WP_005037867.1)

14. L-Phenylalanine Carboxy-Lyase (PHYCBOXL), EC 4.1.1.28, 4.1.1.53
   proton + L-phenylalanine => Carbon dioxide + 2-phenylethanamine  (cytosol)
   Genes: WP_003654312.1 or F937_RS04700

15. Phenethylamine Oxidase (PEAMNO), EC 1.4.3.21, 1.4.3.4, 1.4.3.6
   Water + O2 + 2-phenylethanamine => Hydrogen peroxide + Ammonium + phenylacetaldehyde  (cytosol)
   Genes: DY143_RS17725 [WP_044425777.1]

16. Phenylacetaldehyde:NAD+ Oxidoreductase Phenylalanine Metabolism Styrene Degradation (r0545), EC 1.2.1.5
   Water + Nicotinamide adenine dinucleotide + phenylacetaldehyde => 2 proton + Nicotinamide adenine dinucleotide - reduced + phenylacetate  (cytosol)
   Genes: F937_RS11490

17. Phenylacetate Coenzyme A Ligase (PACCOAL), EC 6.2.1.30
   ATP + Coenzyme A + phenylacetate => AMP + phenylacetyl-CoA(4-) + Diphosphate  (cytosol)
   Genes: F937_RS15075

18. predicted multicomponent oxygenase/reductase subunit for phenylacetic acid degradation (PHACOAO), EC 1.14.13.149
   Water + O2 + phenylacetyl-CoA(4-) => cis-dihydrodiol derivative of phenylacetyl-CoA  (cytosol)

19. Beta-ketoadipyl-CoA thiolase (KACOAT2), EC 2.3.1.16
   Coenzyme A + cis-dihydrodiol derivative of phenylacetyl-CoA + Water => Acetyl-CoA + 3-hydroxyadipyl-CoA  (cytosol)

20. L-Phenylalanine ammonia-lyase (PhAL)
   L-phenylalanine <=> trans-Cinnamate + Ammonium  (cytosol)
   Genes: hutH [WP_003654215.1] or F937_RS04930

21. Quinate:pyrroloquinoline-quinone 5-oxidoreductase (QUIDH), EC 1.1.99.25
   Pyrroloquinoline-quinone + Quinate => 3-Dehydroquinate + Reduced pyrroloquinoline-quinone  (cytosol)
   Genes: F937_RS11360

Genes: 1217653.3.1779_10_13.peg, 1217653.3.2611_9.peg, F937_RS13420, F937_RS11210, WP_005038279.1, F937_RS06100, F937_RS11345, F937_RS10595, WP_005039909.1, F937_RS11350, WP_005040154.1, 1217653.3.1758_21.peg, 1217653.3.2008_21.peg, 1217653.3.2100_21.peg, 1217653.3.2814_21.peg, 1217653.3.2851_21.peg, 1217653.3.2866_21.peg, 1217653.3.2994_21.peg, 1217653.3.3771_20.peg, 1217653.3.791_16.peg, 1217653.3.931_21.peg, 1217653.3.996_21.peg, F937_RS15075, DY143_RS17725, WP_003654312.1, F937_RS04700, WP_005037867.1, F937_RS04870, 1217653.3.1780_23.peg, hutH, F937_RS04930, F937_RS11360, F937_RS06525, WP_005038442.1, 1217653.3.1192_1.peg, F937_RS11490